Cardiolipin Biosynthesis CL(a-13:0/i-18:0/i-13:0/i-17:0) (SMP0047326, PW048232)

Organism: Homo sapiens
Category: Disease

Reactions and transport:
1. NADH + Dihydroxyacetone phosphate + Hydrogen Ion => NAD + Glycerol 3-phosphate; catalyst: Glycerol-3-phosphate dehydrogenase [NAD(+)], cytoplasmic (GPD1)
2. Anteisotridecanoyl-CoA + Glycerol 3-phosphate => Coenzyme A + LPA(a-13:0/0:0); catalyst: Glycerol-3-phosphate acyltransferase 1, mitochondrial (GPAM)
3. Isooctadecanoyl-CoA + LPA(a-13:0/0:0) => Coenzyme A + PA(a-13:0/i-18:0); catalyst: 1-acyl-sn-glycerol-3-phosphate acyltransferase epsilon (AGPAT5)
4. Cytidine triphosphate + PA(a-13:0/i-18:0) => CDP-DG(a-13:0/i-18:0) + Pyrophosphate; catalyst: Phosphatidate cytidylyltransferase 2 (CDS2); EC 2.7.7.41
5. CDP-DG(a-13:0/i-18:0) + Glycerol 3-phosphate => Cytidine monophosphate + PGP(a-13:0/i-18:0); catalyst: CDP-diacylglycerol--glycerol-3-phosphate 3-phosphatidyltransferase, mitochondrial (PGS1); EC 2.7.8.5
6. Water + PGP(a-13:0/i-18:0) => PG(a-13:0/i-18:0) + Phosphate; catalyst: Phosphatidylglycerophosphatase and protein-tyrosine phosphatase 1 (PTPMT1)
7. PG(a-13:0/i-18:0) + CDP-DG(i-13:0/i-17:0) => Cytidine monophosphate + CL(a-13:0/i-18:0/i-13:0/i-17:0); catalyst: Cardiolipin synthase (CRLS1)

Linked pathways:
Glycolysis via Dihydroxyacetone phosphate

Proteins:
Phosphatidate cytidylyltransferase 2 (CDS2, O95674); Cardiolipin synthase (CRLS1, Q9UJA2); CDP-diacylglycerol--glycerol-3-phosphate 3-phosphatidyltransferase, mitochondrial (PGS1, Q32NB8); Glycerol-3-phosphate acyltransferase 1, mitochondrial (GPAM, Q9HCL2); Glycerol-3-phosphate dehydrogenase [NAD(+)], cytoplasmic (GPD1, P21695); Phosphatidylglycerophosphatase and protein-tyrosine phosphatase 1 (PTPMT1, Q8WUK0); 1-acyl-sn-glycerol-3-phosphate acyltransferase epsilon (AGPAT5, Q9NUQ2)

Metabolites:
Anteisotridecanoyl-CoA; CDP-DG(a-13:0/i-18:0); CDP-DG(i-13:0/i-17:0); CL(a-13:0/i-18:0/i-13:0/i-17:0); Coenzyme A; Cytidine monophosphate; Cytidine triphosphate; Dihydroxyacetone phosphate; Glycerol 3-phosphate; Hydrogen Ion; Isooctadecanoyl-CoA; LPA(a-13:0/0:0); NAD; NADH; PA(a-13:0/i-18:0); PG(a-13:0/i-18:0); PGP(a-13:0/i-18:0); Phosphate; Pyrophosphate; Water

Description:
Cardiolipin (CL) is an important component of the inner mitochondrial membrane where it constitutes about 20% of the total lipid composition. It is essential for the optimal function of numerous enzymes that are involved in mitochondrial energy metabolism. (Wikipedia) Cardiolipin biosynthesis occurs mainly in the mitochondria, but there also exists an alternative synthesis route for CDP-diacylglycerol that takes place in the endoplasmic reticulum. This second route may supplement this pathway. All membrane-localized enzymes are coloured dark green in the image. First, dihydroxyacetone phosphate (or glycerone phosphate) from glycolysis is used by the cytosolic enzyme glycerol-3-phosphate dehydrogenase [NAD(+)] to synthesize sn-glycerol 3-phosphate. Second, the mitochondrial outer membrane enzyme glycerol-3-phosphate acyltransferase esterifies an acyl-group to the sn-1 position of sn-glycerol 3-phosphate to form 1-acyl-sn-glycerol 3-phosphate (lysophosphatidic acid or LPA). Third, the enzyme 1-acyl-sn-glycerol-3-phosphate acyltransferase converts LPA into phosphatidic acid (PA or 1,2-diacyl-sn-glycerol 3-phosphate) by esterifying an acyl-group to the sn-2 position of the glycerol backbone. PA is then transferred to the inner mitochondrial membrane to continue cardiolipin synthesis. Fourth, magnesium-dependent phosphatidate cytidylyltransferase catalyzes the conversion of PA into CDP-diacylglycerol. Fifth, CDP-diacylglycerol--glycerol-3-phosphate 3-phosphatidyltransferase synthesizes phosphatidylglycerophosphate (PGP). Sixth, phosphatidylglycerophosphatase and protein-tyrosine phosphatase dephosphorylates PGP to form phosphatidylglycerol (PG). Last, cardiolipin synthase catalyzes the synthesis of cardiolipin by transferring a phosphatidyl group from a second CDP-diacylglycerol to PG. It requires a divalent metal cation cofactor. Newly synthesized cardiolipins undergo remodeling, a process carried out by the enzyme tafazzin. A mutated tafazzin gene disrupts this post-synthetic remodeling and causes Barth syndrome (BTHS), an X-linked human disease (PMID: 16973164). BTHS patients seem to lack acyl specificity and consequently, many potential cardiolipin species can exist (PMID: 16226238).

References:
PMID 16678169, PMID 21173190, PMID 22409430, PMID 18238778, PMID 16460752, PMID 24549054, PMID 7772607, PMID 14702039, PMID 17974005